A KEGG organism pathway
Organism: Vigna radiata (mung bean) (Eukaryotes > Plants > Eudicots > Pea family) (part 8 of 13)
The steps and any description are KEGG's general ones. This genome's genes are matched to them by orthology.

[Further reactions]
Decanoyl-[acp] <=> Decanoic acid. Decanoyl-[acp] + H2O <=> Acyl-carrier protein + Decanoic acid (R08158, EC 3.1.2.21). Catalysed by fatty acyl-ACP thioesterase B: 106756605, 106760302, 106761669, 106768841.
Tetradecanoyl-[acp] <=> Tetradecanoic acid. Tetradecanoyl-[acp] + H2O <=> Acyl-carrier protein + Tetradecanoic acid (R08159, EC 3.1.2.14). Catalysed by fatty acyl-ACP thioesterase B: 106756605, 106760302, 106761669, 106768841.
Hexadecanoyl-[acp] <=> Hexadecanoic acid. Hexadecanoyl-[acp] + H2O <=> Acyl-carrier protein + Hexadecanoic acid (R01706, EC 3.1.2.14). Catalysed by fatty acyl-ACP thioesterase B: 106756605, 106760302, 106761669, 106768841.
Hexadecanoic acid <=> Palmitoyl-CoA. Palmitoyl-CoA + H2O <=> CoA + Hexadecanoic acid (R01274, EC 3.1.2.2, 3.1.2.22). Catalysed by acyl-coenzyme A thioesterase 1/2/4: 106759170, 106772966; palmitoyl-protein thioesterase: 106778007.
Palmitoyl-CoA + Retinol <=> CoA + Retinyl palmitate (R02367, EC 2.3.1.76). Catalysed by diacylglycerol O-acyltransferase 1: 106759755, 106769144.
Retinol <=> Retinal. Retinol + NAD+ <=> Retinal + NADH + H+ (R02124, EC 1.1.1.1). Catalysed by alcohol dehydrogenase: 106758458, 106770750, 106773627; S-(hydroxymethyl)glutathione dehydrogenase / alcohol dehydrogenase: 106757861, 106764807, 106771196, 106775031, 106779449.
Links beta-Carotene and Zeaxanthin. beta-Carotene + 4 Reduced ferredoxin + 2 H+ + 2 Oxygen <=> Zeaxanthin + 4 Oxidized ferredoxin + 2 H2O (R09747, EC 1.14.15.24). Catalysed by beta-carotene 3-hydroxylase: 106763718, 106770994.
Links Retinol and Retinyl ester. Acyl-CoA + Retinol <=> CoA + Retinyl ester (R02366, EC 2.3.1.76). Catalysed by diacylglycerol O-acyltransferase 1: 106759755, 106769144.
11-cis-Retinol <=> 11-cis-Retinyl palmitate. Palmitoyl-CoA + 11-cis-Retinol <=> CoA + 11-cis-Retinyl palmitate (R08381, EC 2.3.1.76). Catalysed by diacylglycerol O-acyltransferase 1: 106759755, 106769144.
Retinol <=> Retinal. Retinol + NADP+ <=> Retinal + NADPH + H+ (R08379, EC 1.1.1.300, 1.1.1.-). Catalysed by dehydrogenase/reductase SDR family member 4: 106767212, 106775931.
Hexadecanoic acid <=> 16-Hydroxypalmitate. Hexadecanoic acid + [Reduced NADPH---hemoprotein reductase] + Oxygen <=> 16-Hydroxypalmitate + [Oxidized NADPH---hemoprotein reductase] + H2O (R09451, EC 1.14.14.80, 1.14.-.-). Catalysed by fatty acid omega-hydroxylase: 106769560, 106774045; long-chain fatty acid omega-monooxygenase: 106773103.
CoA <=> Acyl-carrier protein. CoA + Apo-[acyl-carrier protein] <=> Adenosine 3',5'-bisphosphate + Acyl-carrier protein (R01625, EC 2.7.8.-). Catalysed by 4'-phosphopantetheinyl transferase: 106755142, 106771545.
Pantetheine 4'-phosphate <=> Dephospho-CoA. Dephospho-CoA + H2O <=> Pantetheine 4'-phosphate + AMP (R03036, EC 3.6.1.9). Catalysed by ectonucleotide pyrophosphatase/phosphodiesterase family member 1/3: 106765779, 106770641.
Hexadecanoyl-[acp] <=> Hexadecenoyl-[acyl-carrier protein]. Hexadecanoyl-[acp] + 2 Reduced ferredoxin + Oxygen + 2 H+ <=> Hexadecenoyl-[acyl-carrier protein] + 2 Oxidized ferredoxin + 2 H2O (R08161, EC 1.14.19.2). Catalysed by acyl-[acyl-carrier protein] desaturase: 106763669, 106764312, 106765123, 106768998.
Hexadecenoyl-[acyl-carrier protein] <=> (9Z)-Hexadecenoic acid. Hexadecenoyl-[acyl-carrier protein] + H2O <=> Acyl-carrier protein + (9Z)-Hexadecenoic acid (R08162, EC 3.1.2.14). Catalysed by fatty acyl-ACP thioesterase A: 106758863, 106776724.
Acetyl-CoA <=> Malonyl-CoA. Malonyl-CoA <=> Acetyl-CoA + CO2 (R00233, EC 4.1.1.9). Catalysed by malonyl-CoA decarboxylase: 106775986.
Malonyl-CoA <=> Very-long-chain 3-oxoacyl-CoA. Very-long-chain acyl-CoA + Malonyl-CoA <=> Very-long-chain 3-oxoacyl-CoA + CO2 + CoA (R10825, EC 2.3.1.199). Catalysed by 3-ketoacyl-CoA synthase: 106756415, 106758797, 106760038, 106760153, 106762302, 106762352, 106763681, 106765300, 106769152, 106769687, 106770661, 106772353, 106772416, 106772491, 106772800, 106774992, 106775630, 106776380, 106776817.
Acetoacetyl-CoA <=> (S)-3-Hydroxybutanoyl-CoA. (S)-3-Hydroxybutanoyl-CoA + NADP+ <=> Acetoacetyl-CoA + NADPH + H+ (R01976, EC 1.1.1.157). Catalysed by 3-hydroxybutyryl-CoA dehydrogenase: 106756573.
beta-Sitosterol <=> Stigmasterol. beta-Sitosterol + NADPH + H+ + Oxygen <=> Stigmasterol + NADP+ + 2 H2O (R07489, EC 1.14.19.41). Catalysed by sterol 22-desaturase: 106776160.
Episterol <=> 5,7,24(28)-Ergostatrienol. Episterol + 2 Ferrocytochrome b5 + Oxygen + 2 H+ <=> 5,7,24(28)-Ergostatrienol + 2 Ferricytochrome b5 + 2 H2O (R07505). Catalysed by Delta7-sterol 5-desaturase: 106765343.
24-Methylenecholesterol <=> 24-epi-Campesterol. 24-Methylenecholesterol + NADPH + H+ <=> 24-epi-Campesterol + NADP+ (R11096, EC 1.3.1.-). Catalysed by Delta24-sterol reductase: 106756367.
24-epi-Campesterol <=> Brassicasterol. 24-epi-Campesterol + NADPH + H+ + Oxygen <=> Brassicasterol + NADP+ + 2 H2O (R11097, EC 1.14.19.41). Catalysed by sterol 22-desaturase: 106776160.
Carnosine <=> beta-Alanyl-N(pi)-methyl-L-histidine. S-Adenosyl-L-methionine + Carnosine <=> S-Adenosyl-L-homocysteine + beta-Alanyl-N(pi)-methyl-L-histidine (R02144, EC 2.1.1.22). Catalysed by carnosine N-methyltransferase: 106776034.
Methylmalonate <=> (R)-Methylmalonyl-CoA. Methylmalonate + CoA + ATP <=> (R)-Methylmalonyl-CoA + AMP + Diphosphate (R03383, EC 6.2.1.-). Catalysed by malonyl-CoA/methylmalonyl-CoA synthetase: 106774327.
Propanoyl-CoA <=> 2-Methylacetoacetyl-CoA. Propanoyl-CoA + Acetyl-CoA <=> CoA + 2-Methylacetoacetyl-CoA (R00927, EC 2.3.1.16). Catalysed by acetyl-CoA acyltransferase 1: 106772635.
Propanoyl-CoA <=> Enzyme N6-(S-propyldihydrolipoyl)lysine. Propanoyl-CoA + Enzyme N6-(dihydrolipoyl)lysine <=> CoA + Enzyme N6-(S-propyldihydrolipoyl)lysine (R10998, EC 2.3.1.168). Catalysed by 2-oxoisovalerate dehydrogenase E2 component (dihydrolipoyl transacylase): 106768191.
L-Glutamate <=> L-Glutamine. L-Glutamine + H2O <=> L-Glutamate + Ammonia (R00256, EC 6.3.5.5). Catalysed by carbamoyl-phosphate synthase large subunit: 106759224; carbamoyl-phosphate synthase small subunit: 106769402, 106779705.
2-Oxoglutaramate <=> 2-Oxoglutarate. 2-Oxoglutaramate + H2O <=> 2-Oxoglutarate + Ammonia (R00269, EC 3.5.1.3). Catalysed by omega-amidase: 106762673.
2-Oxoglutarate <=> L-Glutamate. 2 L-Glutamate + NAD+ <=> L-Glutamine + 2-Oxoglutarate + NADH + H+ (R00093, EC 1.4.1.14). Catalysed by glutamate synthase (NADH): 106764633, 106775673.
L-Glutamate <=> (S)-1-Pyrroline-5-carboxylate. (S)-1-Pyrroline-5-carboxylate + NAD+ + 2 H2O <=> L-Glutamate + NADH + H+ (R00707, EC 1.2.1.88). Catalysed by 1-pyrroline-5-carboxylate dehydrogenase: 106769346.
2-Oxoglutarate <=> L-Glutamate. L-Glutamate + NAD+ + H2O <=> 2-Oxoglutarate + Ammonia + NADH + H+ (R00243, EC 1.4.1.3). Catalysed by glutamate dehydrogenase (NAD(P)+): 106753953.
Glyoxylate <=> Glycolate. Glycolate + NADP+ <=> Glyoxylate + NADPH + H+ (R00465, EC 1.1.1.79). Catalysed by glyoxylate/hydroxypyruvate reductase: 106779337, 106779338, 106779340, 106779366; glyoxylate/succinic semialdehyde reductase: 106762096, 106773177.
(4R)-4-Hydroxy-2-oxoglutarate <=> L-erythro-4-Hydroxyglutamate. L-erythro-4-Hydroxyglutamate + 2-Oxoglutarate <=> (4R)-4-Hydroxy-2-oxoglutarate + L-Glutamate (R05052, EC 2.6.1.1). Catalysed by aspartate aminotransferase, chloroplastic: 106764754; aspartate aminotransferase, cytoplasmic: 106760737; aspartate aminotransferase, mitochondrial: 106754931, 106776015.
L-erythro-4-Hydroxyglutamate <=> L-1-Pyrroline-3-hydroxy-5-carboxylate. L-1-Pyrroline-3-hydroxy-5-carboxylate + NAD+ + 2 H2O <=> L-erythro-4-Hydroxyglutamate + NADH + H+ (R04444, EC 1.2.1.88). Catalysed by 1-pyrroline-5-carboxylate dehydrogenase: 106769346.
L-erythro-4-Hydroxyglutamate <=> L-1-Pyrroline-3-hydroxy-5-carboxylate. L-1-Pyrroline-3-hydroxy-5-carboxylate + NADP+ + 2 H2O <=> L-erythro-4-Hydroxyglutamate + NADPH + H+ (R04445, EC 1.2.1.88). Catalysed by 1-pyrroline-5-carboxylate dehydrogenase: 106769346.
L-erythro-4-Hydroxyglutamate <=> L-4-Hydroxyglutamate semialdehyde. L-erythro-4-Hydroxyglutamate + NADH + H+ <=> L-4-Hydroxyglutamate semialdehyde + NAD+ + H2O (R05051, EC 1.2.1.88). Catalysed by 1-pyrroline-5-carboxylate dehydrogenase: 106769346.
L-Serine + Glyoxylate <=> Glycine + Hydroxypyruvate. L-Serine + Pyruvate <=> Hydroxypyruvate + L-Alanine (R00585, EC 2.6.1.51). Catalysed by alanine-glyoxylate transaminase / serine-glyoxylate transaminase / serine-pyruvate transaminase: 106753041.
Pyridoxine <=> Pyridoxine phosphate. ATP + Pyridoxine <=> ADP + Pyridoxine phosphate (R01909, EC 2.7.1.35). Catalysed by pyridoxine kinase: 106757066.
Pyridoxine <=> Pyridoxine phosphate. Pyridoxine + Orthophosphate <=> Pyridoxine phosphate + H2O (R01911, EC 3.1.3.74). Catalysed by pyridoxal phosphate phosphatase PHOSPHO2: 106761497, 106761515, 106768542, 106773663, 106774220, 106774221.
Glycine <=> L-2-Amino-3-oxobutanoic acid. Acetyl-CoA + Glycine <=> CoA + L-2-Amino-3-oxobutanoic acid (R00371, EC 2.3.1.29). Catalysed by glycine C-acetyltransferase: 106752407.
Glycine <=> L-Threonine. L-Threonine <=> Glycine + Acetaldehyde (R00751, EC 4.1.2.48). Catalysed by threonine aldolase: 106754043, 106772755.
Hydrogen cyanide + L-Cysteine <=> 3-Cyano-L-alanine. L-Cysteine + Hydrogen cyanide <=> Hydrogen sulfide + 3-Cyano-L-alanine (R03524, EC 4.4.1.9). Catalysed by L-3-cyanoalanine synthase/ cysteine synthase: 106759445.
3-Cyano-L-alanine <=> L-Aspartate. 3-Cyano-L-alanine + 2 H2O <=> L-Aspartate + Ammonia (R00486, EC 3.5.5.4). Catalysed by beta-cyano-L-alanine hydratase/nitrilase: 106775914.
Acetate <=> Acetyl adenylate. ATP + Acetate <=> Diphosphate + Acetyl adenylate (R00316, EC 6.2.1.1). Catalysed by acetyl-CoA synthetase: 106753952; acetate/butyrate---CoA ligase: 106769132, 106775629.
Acetyl adenylate <=> Acetyl-CoA. Acetyl adenylate + CoA <=> AMP + Acetyl-CoA (R00236, EC 6.2.1.1). Catalysed by acetyl-CoA synthetase: 106753952; acetate/butyrate---CoA ligase: 106769132, 106775629.
Acetaldehyde <=> Acetate. Acetaldehyde + NAD+ + H2O <=> Acetate + NADH + H+ (R00710, EC 1.2.1.3). Catalysed by aldehyde dehydrogenase (NAD+): 106758153, 106765066, 106765921, 106769274, 106769426, 106769529, 106771087, 106777172, 106779020, 106779917; aldehyde dehydrogenase family 7 member A1: 106762243.
(R)-Lactate <=> Methylglyoxal. (R)-Lactate <=> Methylglyoxal + H2O (R09796, EC 4.2.1.130). Catalysed by D-lactate dehydratase: 106776237.
Pyruvate <=> (R)-Lactate. (R)-Lactate + 2 Ferricytochrome c <=> Pyruvate + 2 Ferrocytochrome c + 2 H+ (R00197, EC 1.1.2.4). Catalysed by D-lactate dehydrogenase (cytochrome): 106757761.
Acetyl phosphate <=> Acetate. Acetyl phosphate + H2O <=> Acetate + Orthophosphate (R00317, EC 3.6.1.7). Catalysed by acylphosphatase: 106771291.
Pyruvate <=> Acetyl-CoA. Pyruvate + CoA + NAD+ <=> Acetyl-CoA + CO2 + NADH + H+ (R00209, EC 1.2.1.104). Catalysed by pyruvate dehydrogenase E1 component subunit alpha: 106760161, 106762808, 106768556, 106780359; pyruvate dehydrogenase E1 component subunit beta: 106759465, 106775994; dihydrolipoyl dehydrogenase: 106760144, 106765435, 106768284; pyruvate dehydrogenase E2 component (dihydrolipoyllysine-residue acetyltransferase): 106761900, 106769639, 106772049, 106772727, 106778151.
Pyruvate <=> (S)-Lactate. (S)-Lactate + NAD+ <=> Pyruvate + NADH + H+ (R00703, EC 1.1.1.27). Catalysed by L-lactate dehydrogenase: 106765855, 106776606.
Pyruvate <=> L-Cysteine. L-Cysteine + H2O <=> Hydrogen sulfide + Pyruvate + Ammonia (R00782, EC 4.4.1.13, 4.4.1.28). Catalysed by cysteine-S-conjugate beta-lyase: 106752579; L-cysteine desulfhydrase: 106754861, 106757980, 106769802, 106776815.
L-Cystine <=> Thiocysteine. L-Cystine + H2O <=> Pyruvate + Ammonia + Thiocysteine (R02408, EC 4.4.1.13). Catalysed by cysteine-S-conjugate beta-lyase: 106752579.
L-Cysteate <=> 3-Sulfopyruvate. L-Cysteate + 2-Oxoglutarate <=> 3-Sulfopyruvate + L-Glutamate (R02433, EC 2.6.1.1). Catalysed by aspartate aminotransferase, chloroplastic: 106764754; aspartate aminotransferase, cytoplasmic: 106760737; aspartate aminotransferase, mitochondrial: 106754931, 106776015.
Pyruvate <=> Mercaptopyruvate. Mercaptopyruvate + Thioredoxin <=> Hydrogen sulfide + Pyruvate + Thioredoxin disulfide (R03105, EC 2.8.1.2). Catalysed by thiosulfate/3-mercaptopyruvate sulfurtransferase: 106762720.
D-Cysteine <=> Pyruvate. D-Cysteine + H2O <=> Hydrogen sulfide + Ammonia + Pyruvate (R01874, EC 4.4.1.15). Catalysed by D-cysteine desulfhydrase: 106754817, 106763844.
3-Sulfinylpyruvate <=> 3-Sulfino-L-alanine. 3-Sulfino-L-alanine + 2-Oxoglutarate <=> 3-Sulfinylpyruvate + L-Glutamate (R02619, EC 2.6.1.1). Catalysed by aspartate aminotransferase, chloroplastic: 106764754; aspartate aminotransferase, cytoplasmic: 106760737; aspartate aminotransferase, mitochondrial: 106754931, 106776015.
L-Cysteine + [Enzyme]-cysteine <=> [Enzyme]-S-sulfanylcysteine. [Enzyme]-cysteine + L-Cysteine <=> [Enzyme]-S-sulfanylcysteine + L-Alanine (R07460, EC 2.8.1.7). Catalysed by cysteine desulfurase: 106777938.
3-Sulfino-L-alanine <=> Hypotaurine. 3-Sulfino-L-alanine <=> Hypotaurine + CO2 (R02466, EC 4.1.1.15). Catalysed by glutamate decarboxylase: 106764834, 106774216, 106775060, 106776061, 106778772, 106780013, 106780014.
Taurine <=> L-Cysteate. L-Cysteate <=> Taurine + CO2 (R01682, EC 4.1.1.15). Catalysed by glutamate decarboxylase: 106764834, 106774216, 106775060, 106776061, 106778772, 106780013, 106780014.
Hypotaurine <=> Taurine. Hypotaurine + NADPH + H+ + Oxygen <=> Taurine + NADP+ + H2O (R12959, EC 1.8.1.-). Catalysed by dimethylaniline monooxygenase (N-oxide forming) / hypotaurine monooxygenase: 106759951, 106761467, 106768091.
Mercaptopyruvate <=> L-Cysteine. L-Cysteine + 2-Oxoglutarate <=> Mercaptopyruvate + Glutamate (R00896, EC 2.6.1.1). Catalysed by aspartate aminotransferase, chloroplastic: 106764754; aspartate aminotransferase, cytoplasmic: 106760737; aspartate aminotransferase, mitochondrial: 106754931, 106776015.
Phosphoenolpyruvate <=> Pyruvate. Nucleoside triphosphate + Pyruvate <=> NDP + Phosphoenolpyruvate (R02320, EC 2.7.1.40). Catalysed by pyruvate kinase: 106757083, 106768737, 106769708, 106772260, 106772347, 106772386, 106772676, 106772700, 106772826, 106774584, 106777571, 106779408.
Oxaloacetate <=> L-Aspartate. L-Aspartate + H2O + Oxygen <=> Oxaloacetate + Ammonia + Hydrogen peroxide (R00357, EC 1.4.3.16). Catalysed by L-aspartate oxidase: 106771680.
Glyoxylate <=> Glycolate. Glycolate + NAD+ <=> Glyoxylate + NADH + H+ (R00717, EC 1.1.1.29). Catalysed by glycerate dehydrogenase: 106772623.
2-Oxoglutarate <=> Succinyl-CoA. 2-Oxoglutarate + CoA + NAD+ <=> Succinyl-CoA + CO2 + NADH + H+ (R08549, EC 1.2.1.105). Catalysed by 2-oxoglutarate dehydrogenase E1 component: 106759201, 106770733; dihydrolipoyl dehydrogenase: 106760144, 106765435, 106768284; 2-oxoglutarate dehydrogenase E2 component (dihydrolipoamide succinyltransferase): 106765110.
trans,trans-Farnesyl diphosphate <=> Squalene. 2 trans,trans-Farnesyl diphosphate + NADPH + H+ <=> Squalene + 2 Diphosphate + NADP+ (R06223, EC 2.5.1.21). Catalysed by farnesyl-diphosphate farnesyltransferase: 106756236.
trans,trans-Farnesyl diphosphate <=> Nerolidol. trans,trans-Farnesyl diphosphate + H2O <=> Nerolidol + Diphosphate (R08374, EC 4.2.3.48). Catalysed by (3S,6E)-nerolidol synthase: 106765590, 106766355, 106766356, 106766374.
Lanosterol <=> 4,4-Dimethyl-5alpha-cholesta-8,14,24-trien-3beta-ol. Lanosterol + 6 Reduced ferredoxin + 6 H+ + 3 Oxygen <=> 4,4-Dimethyl-5alpha-cholesta-8,14,24-trien-3beta-ol + Formate + 6 Oxidized ferredoxin + 4 H2O (R12323, EC 1.14.15.36). Catalysed by sterol 14alpha-demethylase: 106774110.
Zymosterol <=> 5alpha-Cholesta-7,24-dien-3beta-ol (R04804, EC 5.3.3.5). Catalysed by cholestenol Delta-isomerase: 106764066.
Desmosterol <=> Cholesterol. Cholesterol + NADP+ <=> Desmosterol + H+ + NADPH (R01457, EC 1.3.1.72). Catalysed by Delta24-sterol reductase: 106756367.
7-Dehydrodesmosterol <=> 7-Dehydrocholesterol. 7-Dehydrodesmosterol + NADPH + H+ <=> 7-Dehydrocholesterol + NADP+ (R07507, EC 1.3.1.72). Catalysed by Delta24-sterol reductase: 106756367.
Lathosterol <=> 5alpha-Cholesta-7,24-dien-3beta-ol. Lathosterol + NADP+ <=> 5alpha-Cholesta-7,24-dien-3beta-ol + NADPH + H+ (R05703, EC 1.3.1.72). Catalysed by Delta24-sterol reductase: 106756367.
2-Methylpropanoyl-CoA <=> 2-Methylprop-2-enoyl-CoA. 2-Methylpropanoyl-CoA + Acceptor <=> 2-Methylprop-2-enoyl-CoA + Reduced acceptor (R02661, EC 1.3.8.7). Catalysed by acyl-CoA dehydrogenase: 106760127.
2-Methylprop-2-enoyl-CoA <=> (S)-3-Hydroxyisobutyryl-CoA. 2-Methylprop-2-enoyl-CoA + H2O <=> (S)-3-Hydroxyisobutyryl-CoA (R04224, EC 4.2.1.17). Catalysed by enoyl-CoA hydratase: 106767021.
(S)-3-Hydroxyisobutyryl-CoA <=> (S)-3-Hydroxyisobutyrate. (S)-3-Hydroxyisobutyryl-CoA + H2O <=> CoA + (S)-3-Hydroxyisobutyrate (R05064, EC 3.1.2.4). Catalysed by 3-hydroxyisobutyryl-CoA hydrolase: 106757153, 106757162, 106757180, 106762900, 106768855, 106773811, 106774224, 106779325.
(S)-3-Hydroxyisobutyrate <=> (S)-Methylmalonate semialdehyde. (S)-3-Hydroxyisobutyrate + NAD+ <=> (S)-Methylmalonate semialdehyde + NADH + H+ (R05066, EC 1.1.1.31). Catalysed by 3-hydroxyisobutyrate dehydrogenase: 106765673, 106767169; 3-hydroxyisobutyrate/3-hydroxypropionate dehydrogenase: 106775809.
(S)-Methylmalonate semialdehyde <=> Propanoyl-CoA. (S)-Methylmalonate semialdehyde + CoA + NAD+ <=> Propanoyl-CoA + CO2 + NADH + H+ (R00935, EC 1.2.1.27). Catalysed by malonate-semialdehyde dehydrogenase (acetylating) / methylmalonate-semialdehyde dehydrogenase: 106768856.
(S)-Methylmalonate semialdehyde <=> Methylmalonate. (S)-Methylmalonate semialdehyde + NAD+ + H2O <=> Methylmalonate + NADH + H+ (R03869, EC 1.2.1.3). Catalysed by aldehyde dehydrogenase (NAD+): 106758153, 106765066, 106765921, 106769274, 106769426, 106769529, 106771087, 106777172, 106779020, 106779917; aldehyde dehydrogenase family 7 member A1: 106762243.
2-Methylpropanoyl-CoA <=> [Dihydrolipoyllysine-residue (2-methylpropanoyl)transferase] S-(2-methylpropanoyl)dihydrolipoyllysine. 2-Methylpropanoyl-CoA + Enzyme N6-(dihydrolipoyl)lysine <=> CoA + [Dihydrolipoyllysine-residue (2-methylpropanoyl)transferase] S-(2-methylpropanoyl)dihydrolipoyllysine (R02662, EC 2.3.1.168). Catalysed by 2-oxoisovalerate dehydrogenase E2 component (dihydrolipoyl transacylase): 106768191.
(9Z,12Z,15Z)-Octadecatrienoic acid <=> Phosphatidylcholine. Phosphatidylcholine + H2O <=> 1-Acyl-sn-glycero-3-phosphocholine + (9Z,12Z,15Z)-Octadecatrienoic acid (R07859, EC 3.1.1.4). Catalysed by secretory phospholipase A2: 106764316; TAG lipase / steryl ester hydrolase / phospholipase A2 / LPA acyltransferase: 106752571, 106772743.
Phosphatidylcholine <=> Phosphatidate. Phosphatidylcholine + H2O <=> Phosphatidate + Choline (R01310, EC 3.1.4.4). Catalysed by phospholipase D3/4: 106762066.
(9Z,12Z,15Z)-Octadecatrienoic acid <=> Phosphatidylcholine. Phosphatidylcholine + H2O <=> 2-Acyl-sn-glycero-3-phosphocholine + (9Z,12Z,15Z)-Octadecatrienoic acid (R07860, EC 3.1.1.32). Catalysed by phospholipase A1: 106758441, 106758442, 106758443, 106773251; phospholipase A1: 106768502, 106779582.
Phenylpyruvate <=> 2-Hydroxyphenylacetate. Phenylpyruvate + Oxygen <=> 2-Hydroxyphenylacetate + CO2 (R01372, EC 1.13.11.27). Catalysed by 4-hydroxyphenylpyruvate dioxygenase: 106765342.
Phenylpyruvate <=> 2-Hydroxy-3-phenylpropenoate (R01378, EC 5.3.2.1). Catalysed by phenylpyruvate tautomerase: 106754874, 106765688.
2-Phenylacetamide <=> Phenylacetic acid. 2-Phenylacetamide + H2O <=> Phenylacetic acid + Ammonia (R02540, EC 3.5.1.4). Catalysed by amidase: 106754823, 106771813.
3-Fumarylpyruvate <=> Fumarate + Pyruvate. 3-Fumarylpyruvate + H2O <=> Fumarate + Pyruvate (R01085, EC 3.7.1.5). Catalysed by acylpyruvate hydrolase: 106768193.
L-Phenylalanine <=> Phenethylamine. L-Phenylalanine <=> Phenethylamine + CO2 (R00699, EC 4.1.1.28). Catalysed by aromatic-L-amino-acid/L-tryptophan decarboxylase: 106756693, 106775283.
L-Tyrosine + 3,4-Dihydroxy-L-phenylalanine <=> Dopaquinone. 3,4-Dihydroxy-L-phenylalanine + L-Tyrosine + Oxygen <=> Dopaquinone + 3,4-Dihydroxy-L-phenylalanine + H2O (R02078, EC 1.10.3.1). Catalysed by polyphenol oxidase: 106752962, 106752977, 106752978, 106768984, 106769290, 106774639, 106774966.
3-(4-Hydroxyphenyl)pyruvate <=> 2-Hydroxy-3-(4-hydroxyphenyl)propenoate (R03342, EC 5.3.2.1). Catalysed by phenylpyruvate tautomerase: 106754874, 106765688.
Mandelonitrile <=> Hydrogen cyanide. Mandelonitrile <=> Hydrogen cyanide + Benzaldehyde (R01767, EC 4.1.2.10). Catalysed by (R)-mandelonitrile lyase: 106773780.
Mandelonitrile <=> Prunasin. Prunasin + H2O <=> Mandelonitrile + D-Glucose (R02558, EC 3.2.1.21). Catalysed by beta-glucosidase: 106753794, 106753914, 106753924, 106755284, 106756365, 106756433, 106758265, 106758267, 106758548, 106758564, 106758578, 106758615, 106762139, 106769201, 106771962, 106778446, 106778448, 106778449, 106778474, 106778493, 106778500, 106778510, 106779155; beta-glucosidase: 106753860, 106753993, 106757793, 106764611, 106766126, 106766997, 106772324, 106775961, 106775999; beta-glucosidase: 106754631, 106762971, 106766577, 106767544, 106772693, 106775915, 106775998.
Prunasin <=> Amygdalin. Prunasin + D-Glucose <=> Amygdalin + H2O (R02985, EC 3.2.1.21). Catalysed by beta-glucosidase: 106753794, 106753914, 106753924, 106755284, 106756365, 106756433, 106758265, 106758267, 106758548, 106758564, 106758578, 106758615, 106762139, 106769201, 106771962, 106778446, 106778448, 106778449, 106778474, 106778493, 106778500, 106778510, 106779155; beta-glucosidase: 106753860, 106753993, 106757793, 106764611, 106766126, 106766997, 106772324, 106775961, 106775999; beta-glucosidase: 106754631, 106762971, 106766577, 106767544, 106772693, 106775915, 106775998.
Caffeate <=> Caffeoyl-CoA. ATP + Caffeate + CoA <=> AMP + Diphosphate + Caffeoyl-CoA (R01943, EC 6.2.1.12). Catalysed by 4-coumarate--CoA ligase: 106752772, 106759615, 106761921, 106767325, 106767575, 106767985, 106768751, 106769563, 106776996, 106777374, 106777872, 106778160, 106779613.
Caffeoyl-CoA <=> Eriodictyol chalcone. Caffeoyl-CoA + 3 Malonyl-CoA <=> Eriodictyol chalcone + 4 CoA + 3 CO2 (R07988, EC 2.3.1.74). Catalysed by chalcone synthase: 106753918, 106754681, 106766157, 106766188, 106775701, 106777513, 106777514, 106778834, 106779704.
Eriodictyol <=> Taxifolin. Eriodictyol + 2-Oxoglutarate + Oxygen <=> Taxifolin + Succinate + CO2 (R03640, EC 1.14.11.9). Catalysed by naringenin 3-dioxygenase: 106769061.
Taxifolin <=> Quercetin. Taxifolin + 2-Oxoglutarate + Oxygen <=> Quercetin + Succinate + CO2 + H2O (R02160, EC 1.14.20.6). Catalysed by flavonol synthase: 106763888, 106769199.
Isoquercitrin <=> Rutin. Isoquercitrin + UDP-L-rhamnose <=> Rutin + UDP (R04900, EC 2.4.1.159). Catalysed by flavonol-3-O-glucoside L-rhamnosyltransferase: 106769849.
Quercetin <=> Isoquercitrin. Isoquercitrin + H2O <=> Quercetin + beta-D-Glucose (R13065, EC 3.2.1.21). Catalysed by beta-glucosidase: 106753860, 106753993, 106757793, 106764611, 106766126, 106766997, 106772324, 106775961, 106775999; beta-glucosidase: 106754631, 106762971, 106766577, 106767544, 106772693, 106775915, 106775998.
Taxifolin <=> Dihydrokaempferol. Dihydrokaempferol + [Reduced NADPH---hemoprotein reductase] + Oxygen <=> Taxifolin + [Oxidized NADPH---hemoprotein reductase] + H2O (R03124, EC 1.14.14.82). Catalysed by flavonoid 3'-monooxygenase: 106756729, 106766418.
Dihydrokaempferol <=> cis-3,4-Leucopelargonidin. cis-3,4-Leucopelargonidin + 2-Oxoglutarate + Oxygen <=> Dihydrokaempferol + Succinate + CO2 + H2O (R06540, EC 1.14.20.4). Catalysed by anthocyanidin synthase: 106777796.
Caffeate <=> Ferulate. S-Adenosyl-L-methionine + Caffeate <=> S-Adenosyl-L-homocysteine + Ferulate (R03366, EC 2.1.1.68). Catalysed by caffeic acid 3-O-methyltransferase / acetylserotonin O-methyltransferase / flavone 3'-O-methyltransferase: 106760166, 106760167, 106764425.
Ferulate <=> Feruloyl-CoA. ATP + Ferulate + CoA <=> AMP + Diphosphate + Feruloyl-CoA (R02194, EC 6.2.1.12). Catalysed by 4-coumarate--CoA ligase: 106752772, 106759615, 106761921, 106767325, 106767575, 106767985, 106768751, 106769563, 106776996, 106777374, 106777872, 106778160, 106779613.
5-Hydroxyferuloyl-CoA <=> 5-Hydroxyconiferaldehyde. 5-Hydroxyferuloyl-CoA + NADPH + H+ <=> 5-Hydroxyconiferaldehyde + CoA + NADP+ (R06569, EC 1.2.1.44). Catalysed by cinnamoyl-CoA reductase: 106756054, 106756173, 106760870, 106760874, 106760875, 106760876, 106762574, 106762593, 106773575.
5-Hydroxyferuloyl-CoA <=> Sinapoyl-CoA. 5-Hydroxyferuloyl-CoA + S-Adenosyl-L-methionine <=> Sinapoyl-CoA + S-Adenosyl-L-homocysteine (R06578, EC 2.1.1.104). Catalysed by caffeoyl-CoA O-methyltransferase: 106765809, 106767069, 106767859, 106769006, 106776906.
Sinapoyl-CoA <=> Sinapoyl aldehyde. Sinapoyl aldehyde + CoA + NADP+ <=> Sinapoyl-CoA + NADPH + H+ (R02220, EC 1.2.1.44). Catalysed by cinnamoyl-CoA reductase: 106756054, 106756173, 106760870, 106760874, 106760875, 106760876, 106762574, 106762593, 106773575.
Ferulate <=> 5-Hydroxyferulic acid. Ferulate + NADPH + H+ + Oxygen <=> 5-Hydroxyferulic acid + NADP+ + H2O (R07440, EC 1.14.13.-). Catalysed by ferulate-5-hydroxylase: 106765924, 106776378.
5-Hydroxyferulic acid <=> Sinapate. S-Adenosyl-L-methionine + 5-Hydroxyferulic acid <=> S-Adenosyl-L-homocysteine + Sinapate (R02379, EC 2.1.1.68). Catalysed by caffeic acid 3-O-methyltransferase / acetylserotonin O-methyltransferase / flavone 3'-O-methyltransferase: 106760166, 106760167, 106764425.
Sinapate <=> Sinapoyl-CoA. ATP + Sinapate + CoA <=> AMP + Diphosphate + Sinapoyl-CoA (R02221, EC 6.2.1.12). Catalysed by 4-coumarate--CoA ligase: 106752772, 106759615, 106761921, 106767325, 106767575, 106767985, 106768751, 106769563, 106776996, 106777374, 106777872, 106778160, 106779613.
5-Hydroxyferulic acid <=> 5-Hydroxyferuloyl-CoA. 5-Hydroxyferulic acid + CoA + ATP <=> 5-Hydroxyferuloyl-CoA + AMP + Diphosphate (R06583, EC 6.2.1.12). Catalysed by 4-coumarate--CoA ligase: 106752772, 106759615, 106761921, 106767325, 106767575, 106767985, 106768751, 106769563, 106776996, 106777374, 106777872, 106778160, 106779613.
4-Coumaryl alcohol <=> p-Hydroxyphenyl lignin (R04007, EC 1.11.1.7). Catalysed by peroxidase: 106752471, 106752486, 106752487, 106752497, 106752718, 106752814, 106753589, 106753622, 106753800, 106753822, 106753859, 106753956, 106754295, 106754427, 106754442, 106754445, 106754850, 106754928, 106755192, 106755204, 106755305, 106755692, 106755828, 106755829, 106755830, 106756390, 106757079, 106757442, 106757687, 106758569, 106758861, 106760051, 106760430, 106760986, 106761784, 106763008, 106763372, 106763788, 106763811, 106763813, 106763814, 106763897, 106764062, 106764098, 106764158, 106764437, 106764454, 106764501, 106765194, 106765443, 106766120, 106766522, 106766956, 106767023, 106767105, 106768336, 106768541, 106769154, 106769244, 106770598, 106770657, 106770778, 106770882, 106770893, 106771536, 106771659, 106771800, 106775136, 106775225, 106775577, 106775744, 106775758, 106775759, 106775780, 106775781, 106776777, 106776833, 106776836, 106776907, 106776936, 106777170, 106777295, 106777813, 106778478, 106778502, 106778597, 106779818, 111241154; peroxiredoxin 6: 106768028.
5-O-Caffeoylshikimic acid <=> Caffeate. 5-O-Caffeoylshikimic acid + H2O <=> Caffeate + Shikimate (R10701, EC 3.1.1.-). Catalysed by caffeoylshikimate esterase: 106757898, 106766573, 106766991, 106768484, 106769844, 106770842.
Coniferyl alcohol <=> Guaiacyl lignin (R02596, EC 1.11.1.7). Catalysed by peroxidase: 106752471, 106752486, 106752487, 106752497, 106752718, 106752814, 106753589, 106753622, 106753800, 106753822, 106753859, 106753956, 106754295, 106754427, 106754442, 106754445, 106754850, 106754928, 106755192, 106755204, 106755305, 106755692, 106755828, 106755829, 106755830, 106756390, 106757079, 106757442, 106757687, 106758569, 106758861, 106760051, 106760430, 106760986, 106761784, 106763008, 106763372, 106763788, 106763811, 106763813, 106763814, 106763897, 106764062, 106764098, 106764158, 106764437, 106764454, 106764501, 106765194, 106765443, 106766120, 106766522, 106766956, 106767023, 106767105, 106768336, 106768541, 106769154, 106769244, 106770598, 106770657, 106770778, 106770882, 106770893, 106771536, 106771659, 106771800, 106775136, 106775225, 106775577, 106775744, 106775758, 106775759, 106775780, 106775781, 106776777, 106776833, 106776836, 106776907, 106776936, 106777170, 106777295, 106777813, 106778478, 106778502, 106778597, 106779818, 111241154; peroxiredoxin 6: 106768028.
Sinapyl alcohol <=> Syringyl lignin (R03919, EC 1.11.1.7). Catalysed by peroxidase: 106752471, 106752486, 106752487, 106752497, 106752718, 106752814, 106753589, 106753622, 106753800, 106753822, 106753859, 106753956, 106754295, 106754427, 106754442, 106754445, 106754850, 106754928, 106755192, 106755204, 106755305, 106755692, 106755828, 106755829, 106755830, 106756390, 106757079, 106757442, 106757687, 106758569, 106758861, 106760051, 106760430, 106760986, 106761784, 106763008, 106763372, 106763788, 106763811, 106763813, 106763814, 106763897, 106764062, 106764098, 106764158, 106764437, 106764454, 106764501, 106765194, 106765443, 106766120, 106766522, 106766956, 106767023, 106767105, 106768336, 106768541, 106769154, 106769244, 106770598, 106770657, 106770778, 106770882, 106770893, 106771536, 106771659, 106771800, 106775136, 106775225, 106775577, 106775744, 106775758, 106775759, 106775780, 106775781, 106776777, 106776833, 106776836, 106776907, 106776936, 106777170, 106777295, 106777813, 106778478, 106778502, 106778597, 106779818, 111241154; peroxiredoxin 6: 106768028.
2,3-Bisphospho-D-glycerate <=> 2-Phospho-D-glycerate. 2,3-Bisphospho-D-glycerate + H2O <=> 2-Phospho-D-glycerate + Orthophosphate (R09532, EC 3.1.3.80). Catalysed by multiple inositol-polyphosphate phosphatase / 2,3-bisphosphoglycerate 3-phosphatase: 106776102.
D-Fructose 6-phosphate <=> D-Fructose 1,6-bisphosphate. Diphosphate + D-Fructose 6-phosphate <=> Orthophosphate + D-Fructose 1,6-bisphosphate (R00764, EC 2.7.1.90). Catalysed by diphosphate-dependent phosphofructokinase: 106769029, 106774415, 106777825.
D-Ribulose 5-phosphate <=> D-Ribulose. ATP + D-Ribulose <=> ADP + D-Ribulose 5-phosphate (R01526, EC 2.7.1.47). Catalysed by D-ribulokinase: 106768660; D-ribulokinase: 106776492.
GTP <=> GMP. GTP + H2O <=> GMP + Diphosphate (R00426, EC 3.6.1.9). Catalysed by ectonucleotide pyrophosphatase/phosphodiesterase family member 1/3: 106765779, 106770641.
GMP <=> GDP. GDP + H2O <=> GMP + Orthophosphate (R00328, EC 3.6.1.5). Catalysed by apyrase: 106774709, 106777759; apyrase: 106753764, 106753765, 106753922, 106773463.
GDP <=> GTP. GTP + H2O <=> GDP + Orthophosphate (R00335, EC 3.6.1.5). Catalysed by apyrase: 106774709, 106777759; apyrase: 106753764, 106753765, 106753922, 106773463.
GTP <=> Guanosine 3'-diphosphate 5'-triphosphate. ATP + GTP <=> AMP + Guanosine 3'-diphosphate 5'-triphosphate (R00429, EC 2.7.6.5). Catalysed by GTP pyrophosphokinase: 106757769, 106766723, 106774133.
Guanosine 3'-diphosphate 5'-triphosphate <=> Guanosine 3',5'-bis(diphosphate). Guanosine 3'-diphosphate 5'-triphosphate + H2O <=> Guanosine 3',5'-bis(diphosphate) + Orthophosphate (R03409, EC 3.6.1.11). Catalysed by exopolyphosphatase: 106777981.
GDP <=> GTP. GTP + Pyruvate <=> GDP + Phosphoenolpyruvate (R00430, EC 2.7.1.40). Catalysed by pyruvate kinase: 106757083, 106768737, 106769708, 106772260, 106772347, 106772386, 106772676, 106772700, 106772826, 106774584, 106777571, 106779408.

This pathway is Metabolic pathways - Vigna radiata (mung bean).
KEGG pathway vra01100
